blankName (JBiaggi/GECKO): Transport, ER to Golgi
Organism: Yarrowia lipolytica CLIB122
40 reactions.

- ceramide-2'-(C24) [endoplasmic reticulum] ⇌ ceramide-2'-(C24) [Golgi]. ceramide-2' (sphinganine:n-C24:0OH) transport, no gene assigned.
- ceramide-2'-(C26) [endoplasmic reticulum] ⇌ ceramide-2'-(C26) [Golgi]. ceramide-2' (sphinganine:n-C26:0OH) transport, no gene assigned.
- ceramide-3-(C24) [endoplasmic reticulum] ⇌ ceramide-3-(C24) [Golgi]. ceramide-3 (Phytosphingosine:n-C24:0OH) transport, no gene assigned.
- ceramide-3-(C26) [endoplasmic reticulum] ⇌ ceramide-3-(C26) [Golgi]. ceramide-3 (Phytosphingosine:n-C26:0OH) transport, no gene assigned.
- ceramide-1-(C24) [Golgi] ⇌ ceramide-1-(C24) [endoplasmic reticulum]. ceramide transport, no gene assigned.
- ceramide-2-(C24) [Golgi] ⇌ ceramide-2-(C24) [endoplasmic reticulum]. ceramide transport, no gene assigned.
- ceramide-4-(C24) [Golgi] ⇌ ceramide-4-(C24) [endoplasmic reticulum]. ceramide transport, no gene assigned.
- ceramide-1-(C26) [Golgi] ⇌ ceramide-1-(C26) [endoplasmic reticulum]. ceramide transport, no gene assigned.
- ceramide-2-(C26) [Golgi] ⇌ ceramide-2-(C26) [endoplasmic reticulum]. ceramide transport, no gene assigned.
- ceramide-4-(C26) [Golgi] ⇌ ceramide-4-(C26) [endoplasmic reticulum]. ceramide transport, no gene assigned.
- inositol-P-ceramide A (C24) [Golgi] ⇌ inositol-P-ceramide A (C24) [endoplasmic reticulum]. IPC transport, no gene assigned.
- inositol-P-ceramide B (C24) [Golgi] ⇌ inositol-P-ceramide B (C24) [endoplasmic reticulum]. IPC transport, no gene assigned.
- inositol-P-ceramide B' (C24) [Golgi] ⇌ inositol-P-ceramide B' (C24) [endoplasmic reticulum]. IPC transport, no gene assigned.
- inositol-P-ceramide C (C24) [Golgi] ⇌ inositol-P-ceramide C (C24) [endoplasmic reticulum]. IPC transport, no gene assigned.
- inositol-P-ceramide D (C24) [Golgi] ⇌ inositol-P-ceramide D (C24) [endoplasmic reticulum]. IPC transport, no gene assigned.
- inositol-P-ceramide A (C26) [Golgi] ⇌ inositol-P-ceramide A (C26) [endoplasmic reticulum]. IPC transport, no gene assigned.
- inositol-P-ceramide B (C26) [Golgi] ⇌ inositol-P-ceramide B (C26) [endoplasmic reticulum]. IPC transport, no gene assigned.
- inositol-P-ceramide B' (C26) [Golgi] ⇌ inositol-P-ceramide B' (C26) [endoplasmic reticulum]. IPC transport, no gene assigned.
- inositol-P-ceramide C (C26) [Golgi] ⇌ inositol-P-ceramide C (C26) [endoplasmic reticulum]. IPC transport, no gene assigned.
- inositol-P-ceramide D (C26) [Golgi] ⇌ inositol-P-ceramide D (C26) [endoplasmic reticulum]. IPC transport, no gene assigned.
- inositol phosphomannosylinositol phosphoceramide A (C24) [Golgi] ⇌ inositol phosphomannosylinositol phosphoceramide A (C24) [endoplasmic reticulum]. M(IP)2C transport, no gene assigned.
- inositol phosphomannosylinositol phosphoceramide B (C24) [Golgi] ⇌ inositol phosphomannosylinositol phosphoceramide B (C24) [endoplasmic reticulum]. M(IP)2C transport, no gene assigned.
- inositol phosphomannosylinositol phosphoceramide B' (C24) [Golgi] ⇌ inositol phosphomannosylinositol phosphoceramide B' (C24) [endoplasmic reticulum]. M(IP)2C transport, no gene assigned.
- inositol phosphomannosylinositol phosphoceramide C (C24) [Golgi] ⇌ inositol phosphomannosylinositol phosphoceramide C (C24) [endoplasmic reticulum]. M(IP)2C transport, no gene assigned.
- inositol phosphomannosylinositol phosphoceramide D (C24) [Golgi] ⇌ inositol phosphomannosylinositol phosphoceramide D (C24) [endoplasmic reticulum]. M(IP)2C transport, no gene assigned.
- inositol phosphomannosylinositol phosphoceramide A (C26) [Golgi] ⇌ inositol phosphomannosylinositol phosphoceramide A (C26) [endoplasmic reticulum]. M(IP)2C transport, no gene assigned.
- inositol phosphomannosylinositol phosphoceramide B (C26) [Golgi] ⇌ inositol phosphomannosylinositol phosphoceramide B (C26) [endoplasmic reticulum]. M(IP)2C transport, no gene assigned.
- inositol phosphomannosylinositol phosphoceramide B' (C26) [Golgi] ⇌ inositol phosphomannosylinositol phosphoceramide B' (C26) [endoplasmic reticulum]. M(IP)2C transport, no gene assigned.
- inositol phosphomannosylinositol phosphoceramide C (C26) [Golgi] ⇌ inositol phosphomannosylinositol phosphoceramide C (C26) [endoplasmic reticulum]. M(IP)2C transport, no gene assigned.
- inositol phosphomannosylinositol phosphoceramide D (C26) [Golgi] ⇌ inositol phosphomannosylinositol phosphoceramide D (C26) [endoplasmic reticulum]. M(IP)2C transport, no gene assigned.
- mannosylinositol phosphorylceramide A (C24) [Golgi] ⇌ mannosylinositol phosphorylceramide A (C24) [endoplasmic reticulum]. MIPC transport, no gene assigned.
- mannosylinositol phosphorylceramide B (C24) [Golgi] ⇌ mannosylinositol phosphorylceramide B (C24) [endoplasmic reticulum]. MIPC transport, no gene assigned.
- mannosylinositol phosphorylceramide B' (C24) [Golgi] ⇌ mannosylinositol phosphorylceramide B' (C24) [endoplasmic reticulum]. MIPC transport, no gene assigned.
- mannosylinositol phosphorylceramide C (C24) [Golgi] ⇌ mannosylinositol phosphorylceramide C (C24) [endoplasmic reticulum]. MIPC transport, no gene assigned.
- mannosylinositol phosphorylceramide D (C24) [Golgi] ⇌ mannosylinositol phosphorylceramide D (C24) [endoplasmic reticulum]. MIPC transport, no gene assigned.
- mannosylinositol phosphorylceramide A (C26) [Golgi] ⇌ mannosylinositol phosphorylceramide A (C26) [endoplasmic reticulum]. MIPC transport, no gene assigned.
- mannosylinositol phosphorylceramide B (C26) [Golgi] ⇌ mannosylinositol phosphorylceramide B (C26) [endoplasmic reticulum]. MIPC transport, no gene assigned.
- mannosylinositol phosphorylceramide B' (C26) [Golgi] ⇌ mannosylinositol phosphorylceramide B' (C26) [endoplasmic reticulum]. MIPC transport, no gene assigned.
- mannosylinositol phosphorylceramide C (C26) [Golgi] ⇌ mannosylinositol phosphorylceramide C (C26) [endoplasmic reticulum]. MIPC transport, no gene assigned.
- mannosylinositol phosphorylceramide D (C26) [Golgi] ⇌ mannosylinositol phosphorylceramide D (C26) [endoplasmic reticulum]. MIPC transport, no gene assigned.